AGORA2 Staphylococcus aureus subsp aureus VH60: Tyrosine metabolism
Organism: Staphylococcus aureus subsp aureus VH60
3 reactions and 4 genes.

reaction | equation | compartment | EC | gene rule | PMID
PPND: prephenate dehydrogenase | NAD+ + Prephenate -> 3-(4-hydroxyphenyl)pyruvate + CO2 + NADH | cytosol | 1.3.1.12 | 1226740.3.2495_15.peg | -
TYRTA: Tyrosine Transaminase | 2-Oxoglutarate + L-tyrosine <-> 3-(4-hydroxyphenyl)pyruvate + L-glutamate | cytosol | 2.6.1.1, 2.6.1.5, 2.6.1.57, 2.6.1.9 | 1226740.3.1288_21.peg or 1226740.3.210_17.peg | -
PPND2: PrephenateNADP+ oxidoreductase(decarboxylating) | NADP+ + Prephenate -> 3-(4-hydroxyphenyl)pyruvate + CO2 + NADPH | cytosol | 1.3.1.13 | B705_RS0113700 | -